NAD de novo biosynthesis I (from aspartate) in Pseudomonas putida KT2440
Subsystem of Generated from BioCyc Pathway/Genome Database (SystemsBioinformatics/pub-data), a genome-scale metabolic model of Pseudomonas putida KT2440. It holds 3 reactions and 3 genes.

reaction | equation | compartment | EC | gene rule | PMID
L-ASPARTATE-OXID-RXN: L-aspartate oxidase | L-aspartate + oxygen => 2-iminosuccinate + hydrogen peroxide + H+ | CCO-CYTOSOL | 1.4.3.16 | PP_1426 | -
QUINOLINATE-SYNTHA-RXN: quinolinate synthase | glycerone phosphate + 2-iminosuccinate => quinolinate + phosphate + 2 H2O | CCO-CYTOSOL | 2.5.1.72 | PP_1231 | -
NAD-SYNTH-NH3-RXN: Deamino-NAD+:ammonia ligase (AMP-forming) | nicotinate adenine dinucleotide + ammonium + ATP => diphosphate + AMP + NAD+ + H+ | CCO-CYTOSOL | 6.3.1.5 | PP_4869 | -

Genes: PP_1426, PP_4869, PP_1231